Anthocyanin biosynthesis in Limosilactobacillus reuteri
Subsystem of Lactobacillus reuteri strain KLR1004 (Tjmoutinho/Lactobacillus), a genome-scale metabolic model of Limosilactobacillus reuteri. It holds 6 reactions and 1 gene.
The model file names no subsystems; reactions are grouped by the subsystem or pathway that their identifiers have in BiGG, VMH, KEGG or MetaCyc, so a group may be only a fragment of its pathway.

1. hydroxycinnamoyl-CoA:anthocyanidin 3,5-diglucoside 5-O-glucoside-6'''-O-hydroxycinnamoyltransferase, EC 2.3.1.153
   4-Coumaroyl-CoA + Pelargonin <-> CoA + Pelargonidin 3-O-beta-D-glucoside 5-O-(6-coumaroyl-beta-D-glucoside)  (cytosol)
   Genes: 1598_._295_._peg_._465

2. hydroxycinnamoyl-CoA:anthocyanidin 3,5-diglucoside 5-O-glucoside-6'''-O-hydroxycinnamoyltransferase, EC 2.3.1.153
   Caffeoyl-CoA + Cyanin <-> CoA + Cyanidin 3-glucoside 5-caffeoylglucoside  (cytosol)
   Genes: 1598_._295_._peg_._465

3. hydroxycinnamoyl-CoA:anthocyanidin 3,5-diglucoside 5-O-glucoside-6'''-O-hydroxycinnamoyltransferase, EC 2.3.1.153
   Caffeoyl-CoA + Delphin <-> CoA + Delphinidin 3-glucoside 5-caffoyl-glucoside  (cytosol)
   Genes: 1598_._295_._peg_._465

4. hydroxycinnamoyl-CoA:anthocyanidin 3,5-diglucoside 5-O-glucoside-6'''-O-hydroxycinnamoyltransferase, EC 2.3.1.153
   4-Coumaroyl-CoA + Delphin <-> CoA + Delphinidin 3-O-beta-D-glucoside 5-O-(6-coumaroyl-beta-D-glucoside)  (cytosol)
   Genes: 1598_._295_._peg_._465

5. hydroxycinnamoyl-CoA:anthocyanidin 3,5-diglucoside 5-O-glucoside-6'''-O-hydroxycinnamoyltransferase, EC 2.3.1.153
   Caffeoyl-CoA + Pelargonin <-> CoA + Pelargonidin 3-glucoside 5-caffeoylglucoside  (cytosol)
   Genes: 1598_._295_._peg_._465

6. hydroxycinnamoyl-CoA:anthocyanidin 3,5-diglucoside 5-O-glucoside-6'''-O-hydroxycinnamoyltransferase, EC 2.3.1.153
   4-Coumaroyl-CoA + Cyanin <-> CoA + Cyanidin 3-O-beta-D-glucoside 5-O-(6-coumaroyl-beta-D-glucoside)  (cytosol)
   Genes: 1598_._295_._peg_._465